L-Ndelta-acetylornithine biosynthesis in an organism or community that the file does not name
Subsystem of 180_genome (pavan-kumar-s/community_modelling), a genome-scale metabolic model of an organism or community that the file does not name. It holds 5 reactions and 3 genes.

1. ATP:L-glutamate 5-phosphotransferase (rxn00179_c0), EC 2.7.2.11
   ATP + L-Glutamate <=> ADP + L-Glutamyl 5-phosphate  (cytosol)
   Genes: NODE_1_1003666_1002902

2. L-glutamate-5-semialdehyde:NADP+ 5-oxidoreductase (phosphorylating) (rxn02373_c0), EC 1.2.1.41
   H+ + NADPH + L-Glutamyl 5-phosphate => Phosphate + NADP + L-Glutamate5-semialdehyde  (cytosol)
   Genes: NODE_1_1001749_1000505

3. L-glutamate 5-semialdehyde dehydratase (spontaneous) (rxn02374_c0)
   L-Glutamate5-semialdehyde => H2O + H+ + 1-Pyrroline-5-carboxylate  (cytosol)

4. (S)-4-Amino-5-oxopentanoate:NADP+ 5-oxidoreductase (rxn02990_c0), EC 1.2.1.41
   NADPH + L-Glutamyl 1-phosphate => Phosphate + NADP + L-Glutamate1-semialdehyde  (cytosol)
   Genes: NODE_1_1001749_1000505

5. proline oxidase (rxn13741_c0), EC 1.5.1.2
   L-Proline + Ubiquinone-8 => H+ + 1-Pyrroline-5-carboxylate + Ubiquinol-8  (cytosol)
   Genes: NODE_1_2220384_2221181

Genes: NODE_1_1003666_1002902, NODE_1_1001749_1000505, NODE_1_2220384_2221181